Path2Models BMID000000142407: Benzoxazinoid biosynthesis
Organism: Helicobacter pylori (strain ATCC 700392 / 26695)
1 reaction and 1 gene.
The model assigns no subsystems; reactions are grouped by the KEGG pathway of their KEGG reaction, so a group may be only a fragment of its pathway. Arrows are two-way because the pipeline did not curate directions.

reaction | equation | compartment | EC | gene rule | PMID
(1S,2R)-1-C-(indol-3-yl)glycerol 3-phosphate D-glyceraldehyde-3-phosphate-lyase | indole + D-glyceraldehyde 3-phosphate <-> (1S,2R)-1-C-(indol-3-yl)glycerol 3-phosphate(2-) | intracellular | 4.1.2.8, 4.2.1.20 | C694_06600 | -